One subsystem of Lactobacillus plantarum strain MPL16 (Tjmoutinho/Lactobacillus), a genome-scale metabolic model of Lactiplantibacillus plantarum: 3 reactions and 2 genes.
The model file names no subsystems; reactions are grouped by the subsystem or pathway that their identifiers have in BiGG, VMH, KEGG or MetaCyc, so a group may be only a fragment of its pathway.

1. (S)-malate hydro-lyase (fumarate-forming), EC 4.2.1.2
   L-Malate <=> H2O + Fumarate  (cytosol)
   Genes: 1590_._267_._peg_._656

2. 3-Carboxy-1-hydroxypropyl-ThPP:lipoamde, EC 1.2.4.2
   Lipoamide + 3-Carboxy-1-hydroxypropyl-ThPP <=> TPP + S-Succinyldihydrolipoamide  (cytosol)
   Genes: 1590_._267_._peg_._2488

3. 2-Oxoglutarate:Thiamin diphosphate 2-oxidoreductase(decarboxylating, EC 1.2.4.2
   2-Oxoglutarate + TPP + H+ => CO2 + 3-Carboxy-1-hydroxypropyl-ThPP  (cytosol)
   Genes: 1590_._267_._peg_._2488

Subsystem: Citrate cycle (TCA cycle)